Anaplerotic Reactions in an organism or community that the file does not name
Subsystem of microbacterium_CSC_031_model annotated_curated (pnnl-predictive-phenomics/concerto), a genome-scale metabolic model of an organism or community that the file does not name. It holds 6 reactions.
The model file names no subsystems; reactions are grouped by the subsystem or pathway that their identifiers have in BiGG, VMH, KEGG or MetaCyc, so a group may be only a fragment of its pathway.

1. Isocitrate lyase (R_ICL), EC 4.1.3.1
   Isocitrate → Glyoxylate + Succinate  (C_c)

2. Malate synthase (R_MALS), EC 2.3.3.9
   Acetyl-CoA [C_c] + Glyoxylate [C_c] + H2O [cytosol] → CoA [C_c] + H+ [cytosol] + L-Malate [C_c]

3. Inorganic diphosphatase (R_PPA), EC 3.6.1.1
   H2O [cytosol] + Diphosphate [C_c] → H+ [cytosol] + 2 Phosphate [C_c]

4. Inorganic triphosphatase (R_PPA2), EC 3.6.1.25
   H2O [cytosol] + Inorganic triphosphate [C_c] → H+ [cytosol] + Phosphate [C_c] + Diphosphate [C_c]

5. Phosphoenolpyruvate carboxylase (R_PPC), EC 4.1.1.31
   CO2 [C_c] + H2O [cytosol] + Phosphoenolpyruvate [C_c] → H+ [cytosol] + Oxaloacetate [C_c] + Phosphate [C_c]

6. Phosphoenolpyruvate carboxykinase (R_PPCK), EC 4.1.1.49
   ATP + Oxaloacetate → ADP + CO2 + Phosphoenolpyruvate  (C_c)